One subsystem of Lactobacillus paracollinoides strain TMW 1.1979 (Tjmoutinho/Lactobacillus), a genome-scale metabolic model of Secundilactobacillus paracollinoides: 11 reactions and 14 genes.
The model file names no subsystems; reactions are grouped by the subsystem or pathway that their identifiers have in BiGG, VMH, KEGG or MetaCyc, so a group may be only a fragment of its pathway.

1. N-Ribosylnicotinamide:orthophosphate ribosyltransferase, EC 2.4.2.1
   Phosphate + N-Ribosylnicotinamide <-> H+ + Nicotinamide + Ribose 1-phosphate  (cytosol)
   Genes: 240427_._19_._peg_._174

2. Nicotinate D-ribonucleoside:orthophosphate ribosyltransferase, EC 2.4.2.1
   Phosphate + Nicotinate D-ribonucleoside <-> H+ + Niacin + Ribose 1-phosphate  (cytosol)
   Genes: 240427_._19_._peg_._174

3. Nicotinate D-ribonucleotide:diphosphate phosphoribosyltransferase, EC 2.4.2.11
   PPi + Nicotinate ribonucleotide <-> PRPP + Niacin  (cytosol)
   Genes: 240427_._19_._peg_._260 or 240427_._19_._peg_._73

4. Nicotinate-nucleotide:pyrophosphate phosphoribosyltransferase (carboxylating), EC 2.4.2.19
   H+ + PRPP + Quinolinate -> CO2 + PPi + Nicotinate ribonucleotide  (cytosol)
   Genes: 240427_._19_._peg_._596 or 240427_._19_._peg_._2945

5. ATP:nicotinamide-nucleotide adenylyltransferase, EC 2.7.7.1, 2.7.7.18
   ATP + Nicotinate ribonucleotide <-> PPi + Deamido-NAD  (cytosol)
   Genes: 240427_._19_._peg_._2756 or 240427_._19_._peg_._2756

6. deamido-NAD+:ammonia ligase (AMP-forming), EC 6.3.1.5, 6.3.5.1
   ATP + NH3 + Deamido-NAD -> NAD + PPi + AMP + 2 H+  (cytosol)
   Genes: 240427_._19_._peg_._72

7. NADPH:NAD+ oxidoreductase (B-specific), EC 1.6.1.1, 1.6.1.2, 1.6.1.3
   NAD + NADPH <-> NADH + NADP  (cytosol)
   Genes: (240427_._19_._peg_._2106 or 240427_._19_._peg_._2107) or 240427_._19_._peg_._2108

8. ATP:N-ribosylnicotinamide 5'-phosphotransferase, EC 2.7.1.22
   ATP + N-Ribosylnicotinamide <-> ADP + H+ + Nicotinamide ribonucleotide  (cytosol)
   Genes: 240427_._19_._peg_._2362 or 240427_._19_._peg_._857

9. ATP:nicotinamide-nucleotide adenylyltransferase, EC 2.7.7.1, 2.7.7.18
   ATP + Nicotinamide ribonucleotide <-> NAD + PPi  (cytosol)
   Genes: 240427_._19_._peg_._2756

10. ATP:NAD+ 2'-phosphotransferase, EC 2.7.1.23
   ATP + NAD <-> NADP + ADP + H+  (cytosol)
   Genes: 240427_._19_._peg_._2216

11. 2,6-dihydroxypseudooxynicotinehydrolase, EC 3.7.1.-, 3.7.1.19
   H2O + 2,6-Dihydroxypseudooxynicotine <-> H+ + 2,6-Dihydroxypyridine + 4-Methylaminobutyrate  (cytosol)
   Genes: 240427_._19_._peg_._1560

Genes: 240427_._19_._peg_._596, 240427_._19_._peg_._2945, 240427_._19_._peg_._2756, 240427_._19_._peg_._174, 240427_._19_._peg_._2106, 240427_._19_._peg_._2107, 240427_._19_._peg_._2108, 240427_._19_._peg_._260, 240427_._19_._peg_._73, 240427_._19_._peg_._2362, 240427_._19_._peg_._857, 240427_._19_._peg_._2216, 240427_._19_._peg_._1560, 240427_._19_._peg_._72

Subsystem: Nicotinate and nicotinamide metabolism